ModelinRefCondition_2shchc_c (bgoli/cbmpy-dev): Glyoxylate and dicarboxylate metabolism
Organism: an organism or community that the file does not name
5 reactions.
The model file names no subsystems; reactions are grouped by the subsystem or pathway that their identifiers have in BiGG, VMH, KEGG or MetaCyc, so a group may be only a fragment of its pathway.

- 4-Hydroxy-2-oxoglutarate ⇌ Pyruvate + Glyoxylate in the cytosol. 2-dehydro-3-deoxy-phosphogluconate aldolase (EC 4.1.3.16, 4.1.3.42), no gene assigned.
- Glyoxylate + L-Serine ⇌ Glycine + Hydroxypyruvate in the cytosol. serine-glyoxilate aminotransferase (EC 2.6.1.45), no gene assigned.
- O2 + H2O + Glyoxylate ⇌ H+ + Hydrogen peroxide + Oxalate in the cytosol. glyoxylate dehydrogenase (EC 1.2.3.5), no gene assigned.
- O2 + Glycolate → Hydrogen peroxide + Glyoxylate in the cytosol. Glycolate oxidase (EC 1.1.3.15), no gene assigned.
- 2 Ferricytochrome c6 [periplasm] + Formate [cytosol] → H+ [cytosol] + CO2 [cytosol] + 2 Ferrocytochrome c6 [periplasm]. Formate Dehydrogenase (ferrocytochrome c6) (periplasm), no gene assigned.